Organism: Rattus norvegicus
Category: Metabolic

Description:
A triglyceride (TG, triacylglycerol, TAG, or triacylglyceride) is an ester derived from glycerol and three fatty acids. Triglycerides are the main constituents of body fat in humans and other animals, as well as vegetable fat. They are also present in the blood to enable the bidirectional transference of adipose fat and blood glucose from the liver, and are a major component of human skin oils (Wikipedia). De novo biosynthesis of triglycerides is also known as the phosphatidic acid pathway, and it is mainly associated with the liver and adipose tissue. All membrane-localized enzymes are coloured dark green in the image. First, dihydroxyacetone phosphate (or glycerone phosphate) from glycolysis is used by the cytosolic enzyme glycerol-3-phosphate dehydrogenase [NAD(+)] to synthesize sn-glycerol 3-phosphate. Second, the mitochondrial outer membrane enzyme glycerol-3-phosphate acyltransferase esterifies an acyl-group to the sn-1 position of sn-glycerol 3-phosphate to form 1-acyl-sn-glycerol 3-phosphate (lysophosphatidic acid or LPA). The next three steps are localized to the endoplasmic reticulum membrane. The enzyme 1-acyl-sn-glycerol-3-phosphate acyltransferase converts LPA into phosphatidic acid (1,2-diacyl-sn-glycerol 3-phosphate) by esterifying an acyl-group to the sn-2 position of the glycerol backbone. Next, magnesium-dependent phosphatidate phosphatase catalyzes the conversion of phosphatidic acid into diacylglycerol. Last, the enzyme diacylglycerol O-acyltransferase synthesizes triacylglycerol from diacylglycerol and a fatty acyl-CoA.

Proteins:
Glycerol-3-phosphate dehydrogenase [NAD(+)] (Gpd1l, D3ZAP9); Glycerol-3-phosphate acyltransferase 2, mitochondrial (Gpat2, D3ZI76); 1-acylglycerol-3-phosphate O-acyltransferase 1; Lipin 2; Diacylglycerol O-acyltransferase 1 (Dgat1, Q9ERM3)

Metabolites:
Coenzyme A; DG(15:0/15:0/0:0); Dihydroxyacetone phosphate; Glycerol 3-phosphate; Hydrogen Ion; LPA(15:0/0:0); NAD; NADH; PA(15:0/15:0); Pentadecanoyl-CoA; Phosphate; TG(15:0/15:0/18:1(11Z)); Water; cis-Vaccenoyl-CoA

Reactions:
1. NADH + Dihydroxyacetone phosphate + Hydrogen Ion => NAD + Glycerol 3-phosphate; catalysed by Glycerol-3-phosphate dehydrogenase [NAD(+)], cytoplasmic (Gpd1l)
2. Pentadecanoyl-CoA + Glycerol 3-phosphate => Coenzyme A + LPA(15:0/0:0); catalysed by Glycerol-3-phosphate acyltransferase 2, mitochondrial (Gpat2)
3. Transport: LPA(15:0/0:0) [Mitochondrial Outer Membrane] => LPA(15:0/0:0) [Endoplasmic Reticulum Membrane]
4. Pentadecanoyl-CoA + LPA(15:0/0:0) => Coenzyme A + PA(15:0/15:0); catalysed by 1-acylglycerol-3-phosphate O-acyltransferase 1
5. Water + PA(15:0/15:0) => Phosphate + DG(15:0/15:0/0:0); catalysed by Lipin 2
6. DG(15:0/15:0/0:0) + cis-Vaccenoyl-CoA => Coenzyme A + TG(15:0/15:0/18:1(11Z)); catalysed by Diacylglycerol O-acyltransferase (Dgat1)

Linked pathways:
Glycolysis via Dihydroxyacetone phosphate

Pathway: De Novo Triacylglycerol Biosynthesis TG(15:0/15:0/18:1(11Z)) (SMP0088760, PW089779)